AGORA2 Helicobacter pylori BCS100H1: Pyrimidine catabolism
Organism: Helicobacter pylori BCS100H1
7 reactions and 6 genes.
Reactions are grouped by the subsystem they have in other AGORA2 strains.

- 2-Deoxy-5-hydroxymethylcytidine-5-diphosphate + ATP ⇌ 2-Deoxy-5-hydroxymethylcytidine-5-triphosphate + ADP in the cytoplasm. ATP:2-deoxy-5-hydroxymethylcytidine-5-diphosphate phosphotransferase, encoded by ndk.
- Cytidine + H2O + H+ → Ammonium + Uridine in the cytoplasm. Cytidine Deaminase (EC 3.5.4.5), encoded by HPBCS100H1_RS04715.
- Deoxycytidine + H2O + H+ → Deoxyuridine + Ammonium in the cytoplasm. Deoxycytidine Deaminase (EC 3.5.4.5), encoded by HPBCS100H1_RS04715.
- dUTP + H2O → dUMP + H+ + Diphosphate in the cytoplasm. DUTP Diphosphatase (EC 3.6.1.-, 3.6.1.23, 3.6.1.9), encoded by HPBCS100H1_RS00470 or WP_000694178.1.
- dUMP + H2O → Deoxyuridine + phosphate in the cytoplasm. 5-Nucleotidase (dUMP) (EC 3.1.3.5, 3.1.3.89), encoded by HPBCS100H1_RS07425.
- 5,6-dihydrouracil + NAD+ → H+ + NADH + uracil in the cytoplasm. 5, 6-Dihydrouracil:NAD+ Oxidoreductase (EC 1.3.1.1), encoded by WP_000643470.1.
- H+ + NADH + Thymine → 5,6-dihydrothymine + NAD+ in the cytoplasm. 5, 6-Dihydrothymine:NAD+ Oxidoreductase (EC 1.3.1.1), encoded by WP_000643470.1.